One subsystem of Clostridium ljungdahlii DSM 13528 (matthiaskoenig/cy3sbml), a genome-scale metabolic model of Clostridium ljungdahlii DSM 13528: 4 reactions and 11 genes.

- 4 Hydroxy 2 oxoglutarate <=> Glyoxylate + Pyruvate in the cytosol. 2-dehydro-3-deoxy-phosphogluconate aldolase (EC 4.1.3.16, 4.1.3.42), encoded by CLJU_RS05705 or CLJU_RS06680.
- 2-Hydroxy-3-oxopropanoate + H+ + NADH <=> (R)-Glycerate + NAD+ in the cytosol. Tartronate semialdehyde reductase (EC 1.1.1, 1.1.1.60), encoded by garR or garR.
- ATP + (R)-Glycerate => 3-Phospho-D-glycerate + ADP + H+ in the cytosol. Glycerate kinase (EC 2.7.1.31), encoded by CLJU_RS13885 or CLJU_RS18905.
- 3-Phospho-D-glycerate + NAD+ => 3-Phosphohydroxypyruvate + H+ + NADH in the cytosol. Phosphoglycerate dehydrogenase (EC 1.1.1.95), encoded by CLJU_RS05700 or CLJU_RS01885 or CLJU_RS16155 or CLJU_RS00470 or CLJU_RS05680 or CLJU_RS15095.

Genes: CLJU_RS05705, CLJU_RS06680, CLJU_RS13885, CLJU_RS18905, CLJU_RS05700, CLJU_RS01885, CLJU_RS16155, CLJU_RS00470, CLJU_RS05680, CLJU_RS15095, garR

Subsystem: Glyoxylate and dicarboxylate metabolism